Chloroalkane and chloroalkene degradation - Bacillus sp. 1NLA3E
KEGG pathway baci00625
Organism: Bacillus sp. 1NLA3E (Prokaryotes > Bacteria > Bacilli > Bacillus)
Projected from a reference pathway through KEGG orthologs, so not all of it need apply to this organism.
Class: Metabolism > Xenobiotics biodegradation and metabolism

Reactions
- trans-3-Chloro-2-propene-1-ol => trans-3-Chloroallyl aldehyde. trans-3-Chloro-2-propene-1-ol + NAD+ <=> trans-3-Chloroallyl aldehyde + NADH + H+ (R05233, EC 1.1.1.1). Catalysed by acetaldehyde dehydrogenase / alcohol dehydrogenase: B1NLA3E_07135, B1NLA3E_09900; alcohol dehydrogenase, propanol-preferring: B1NLA3E_10160.
- cis-3-Chloro-2-propene-1-ol => cis-3-Chloroallyl aldehyde. cis-3-Chloro-2-propene-1-ol + NAD+ <=> cis-3-Chloroallyl aldehyde + NADH + H+ (R05234, EC 1.1.1.1). Catalysed by acetaldehyde dehydrogenase / alcohol dehydrogenase: B1NLA3E_07135, B1NLA3E_09900; alcohol dehydrogenase, propanol-preferring: B1NLA3E_10160.
